P1_G12 (Mvgnu/glyclact): Pentose phosphate pathway
Organism: an organism or community that the file does not name
14 reactions and 16 genes.
The model file names no subsystems; reactions are grouped by the subsystem or pathway that their identifiers have in BiGG, VMH, KEGG or MetaCyc, so a group may be only a fragment of its pathway.

reaction | equation | compartment | EC | gene rule | PMID
G6PDH1 | D-Glucose 6-phosphate + NAD+ → 6-phospho-D-glucono-1,5-lactone + H+ + NADH | cytosol | 1.1.1.363, 1.1.1.388 | - | -
G6PDH2r: Glucose 6-phosphate dehydrogenase | D-Glucose 6-phosphate + NADP+ ⇌ 6-phospho-D-glucono-1,5-lactone + H+ + NADPH | cytosol | 1.1.1.363, 1.1.1.49 | KJGGLKMO_00964 | -
PGL: 6-phosphogluconolactonase | 6-phospho-D-glucono-1,5-lactone + H2O → 6-Phospho-D-gluconate + H+ | cytosol | 3.1.1.31 | KJGGLKMO_03082 | -
EDD: 6-phosphogluconate dehydratase | 6-Phospho-D-gluconate → 2-Dehydro-3-deoxy-D-gluconate 6-phosphate + H2O | cytosol | 4.2.1.12 | KJGGLKMO_00963 | -
EDA: 2-dehydro-3-deoxy-phosphogluconate aldolase | 2-Dehydro-3-deoxy-D-gluconate 6-phosphate → Glyceraldehyde 3-phosphate + Pyruvate | cytosol | 4.1.2.14, 4.1.2.55 | KJGGLKMO_00962 | -
TALA: Transaldolase | Glyceraldehyde 3-phosphate + Sedoheptulose 7-phosphate ⇌ D-Erythrose 4-phosphate + D-Fructose 6-phosphate | cytosol | 2.2.1.2 | KJGGLKMO_03569 | -
FBA3: Sedoheptulose 1,7-bisphosphate D-glyceraldehyde-3-phosphate-lyase | Sedoheptulose 1,7-bisphosphate ⇌ Dihydroxyacetone phosphate + D-Erythrose 4-phosphate | cytosol | 4.1.2.13 | KJGGLKMO_02332 or KJGGLKMO_02678 or KJGGLKMO_02679 or KJGGLKMO_04298 | -
TKT2: Transketolase | D-Erythrose 4-phosphate + D-Xylulose 5-phosphate ⇌ D-Fructose 6-phosphate + Glyceraldehyde 3-phosphate | cytosol | 2.2.1.1 | KJGGLKMO_02340 or KJGGLKMO_03909 | -
TKT1: Transketolase | Alpha-D-Ribose 5-phosphate + D-Xylulose 5-phosphate ⇌ Glyceraldehyde 3-phosphate + Sedoheptulose 7-phosphate | cytosol | 2.2.1.1 | KJGGLKMO_02340 or KJGGLKMO_03909 | -
PFK_3: Phosphofructokinase (s7p) | ATP + Sedoheptulose 7-phosphate → ADP + H+ + Sedoheptulose 1,7-bisphosphate | cytosol | 2.7.1.11 | KJGGLKMO_04520 | -
SBP: Sedoheptulose-bisphosphatase | H2O + Sedoheptulose 1,7-bisphosphate → Phosphate + Sedoheptulose 7-phosphate | cytosol | 3.1.3.11, 3.1.3.37 | - | -
GND: Phosphogluconate dehydrogenase | 6-Phospho-D-gluconate + NADP+ → CO2 + NADPH + D-Ribulose 5-phosphate | cytosol | 1.1.1.351, 1.1.1.44 | KJGGLKMO_01249 | -
RPE: Ribulose 5-phosphate 3-epimerase | D-Ribulose 5-phosphate ⇌ D-Xylulose 5-phosphate | cytosol | 5.1.3.1 | KJGGLKMO_02930 | -
RPI: Ribose-5-phosphate isomerase | Alpha-D-Ribose 5-phosphate ⇌ D-Ribulose 5-phosphate | cytosol | 5.3.1.6 | KJGGLKMO_01068 or KJGGLKMO_02322 | -

Genes: KJGGLKMO_00962, KJGGLKMO_00963, KJGGLKMO_02332, KJGGLKMO_02678, KJGGLKMO_02679, KJGGLKMO_04298, KJGGLKMO_00964, KJGGLKMO_01249, KJGGLKMO_04520, KJGGLKMO_03082, KJGGLKMO_02930, KJGGLKMO_01068, KJGGLKMO_02322, KJGGLKMO_03569, KJGGLKMO_02340, KJGGLKMO_03909